One subsystem of Path2Models BMID000000140465, a genome-scale metabolic model of Aggregatibacter aphrophilus (strain NJ8700): 24 reactions and 40 genes.
The model assigns no subsystems; reactions are grouped by the KEGG pathway of their KEGG reaction, so a group may be only a fragment of its pathway. Arrows are two-way because the pipeline did not curate directions.

reaction | equation | compartment | EC | gene rule | PMID
D-fructose-1,6-bisphosphate D-glyceraldehyde-3-phosphate-lyase (glycerone-phosphate-forming) | D-fructofuranose 1,6-bisphosphate(4-) <=> D-glyceraldehyde 3-phosphate + glycerone phosphate | intracellular | 4.1.2.13 | NT05HA_1725 or MetaCyc_GHVL_811_MONOMER or MetaCyc_GHVL_1685_MONOMER | -
2-dehydro-3-deoxy-D-gluconate-6-phosphate D-glyceraldehyde-3-phosphate-lyase | pyruvate + D-glyceraldehyde 3-phosphate <=> 2-dehydro-3-deoxy-6-phosphonato-D-gluconate(3-) | intracellular | 4.1.2.-, 4.1.2.14 | NT05HA_0021 | -
2-deoxy-D-ribose-5-phosphate acetaldehyde-lyase (D-glyceraldehyde-3-phosphate-forming) | D-glyceraldehyde 3-phosphate + acetaldehyde <=> 2-deoxy-D-ribofuranose 5-phosphate(2-) | intracellular | 4.1.2.4 | NT05HA_1919 or MetaCyc_GHVL_1880_MONOMER | -
R02750 | H(+) + 2-deoxy-D-ribofuranose 5-phosphate(2-) + ADP <=> ATP + Deoxyribose | intracellular | 2.7.1.15 | NT05HA_0080 | -
2-deoxy-D-ribose 1-phosphate 1,5-phosphomutase | 2-deoxy-alpha-D-ribose 1-phosphate(2-) <=> 2-deoxy-D-ribofuranose 5-phosphate(2-) | intracellular | 5.4.2.7 | MetaCyc_GHVL_2070_MONOMER | -
Sedoheptulose-7-phosphate:D-glyceraldehyde-3-phosphate glycolaldehyde transferase | sedoheptulose 7-phosphate(2-) + D-glyceraldehyde 3-phosphate <=> D-xylulose 5-phosphate(2-) + D-ribose 5-phosphate | intracellular | 2.2.1.1 | NT05HA_1122 or NT05HA_1123 or NT05HA_1937 or MetaCyc_GHVL_1900_MONOMER | -
ATP:D-ribose-5-phosphate diphosphotransferase | H(+) + AMP + 5-phosphoribosyl diphosphate <=> ATP + D-ribose 5-phosphate | intracellular | 2.7.6.1 | NT05HA_0309 or MetaCyc_GHVL_306_MONOMER | -
ATP:D-ribose 5-phosphotransferase | H(+) + ADP + D-ribose 5-phosphate <=> ATP + beta-D-ribose | intracellular | 2.7.1.15 | NT05HA_0080 | -
D-ribose-5-phosphate aldose-ketose-isomerase | D-ribulose 5-phosphate(2-) <=> D-ribose 5-phosphate | intracellular | 5.3.1.20, 5.3.1.6 | NT05HA_2354 or MetaCyc_GHVL_2314_MONOMER | -
D-Ribulose-5-phosphate 3-epimerase | D-xylulose 5-phosphate(2-) <=> D-ribulose 5-phosphate(2-) | intracellular | 5.1.3.1 | NT05HA_1949 or MetaCyc_GHVL_1912_MONOMER | -
6-phospho-D-gluconate:NADP+ 2-oxidoreductase (decarboxylating) | CO(2) + D-ribulose 5-phosphate(2-) + NADPH <=> 6-phosphonatooxy-D-gluconate + NADP(+) | intracellular | 1.1.1.-, 1.1.1.44 | NT05HA_2095 or MetaCyc_GHVL_2057_MONOMER | -
6-Phospho-D-glucono-1,5-lactone lactonohydrolase | H2O + 6-O-phosphono-D-glucono-1,5-lactone <=> H(+) + 6-phosphonatooxy-D-gluconate | intracellular | 3.1.1.31 | NT05HA_2092 or MetaCyc_GHVL_2054_MONOMER | -
ATP:D-Gluconate 6-phosphotransferase | H(+) + 6-phosphonatooxy-D-gluconate + ADP <=> ATP + D-gluconate | intracellular | 2.7.1.12 | NT05HA_1088 | -
D-Glucono-1,5-lactone lactonohydrolase | H2O + D-glucono-1,5-lactone <=> H(+) + D-gluconate | intracellular | 3.1.1.17 | - | -
D-glucose-6-phosphate:NADP+ 1-oxidoreductase | H(+) + 6-O-phosphono-D-glucono-1,5-lactone + NADPH <=> NADP(+) + beta-D-glucose 6-phosphate(2-) | intracellular | 1.1.1.49 | NT05HA_2091 or MetaCyc_GHVL_2053_MONOMER | -
alpha-D-Glucose 6-phosphate ketol-isomerase | alpha-D-glucose 6-phosphate(2-) <=> beta-D-glucose 6-phosphate(2-) | intracellular | 5.1.3.15, 5.3.1.9 | NT05HA_0682 or NT05HA_1062 | -
D-glyceraldehyde 3-phosphate:NADP+ oxidoreductase | H2O + NADP(+) + D-glyceraldehyde 3-phosphate <=> 2 H(+) + 3-phospho-D-glycerate + NADPH | intracellular | 1.2.1.9 | MetaCyc_GHVL_1390_MONOMER | -
D-Fructose 6-phosphate:D-glyceraldehyde-3-phosphate glycolaldehyde transferase | D-xylulose 5-phosphate(2-) + D-erythrose 4-phosphate(2-) <=> D-glyceraldehyde 3-phosphate + beta-D-fructofuranose 6-phosphate(2-) | intracellular | 2.2.1.1 | NT05HA_1122 or NT05HA_1123 or NT05HA_1937 or MetaCyc_GHVL_1900_MONOMER | -
sedoheptulose-7-phosphate:D-glyceraldehyde-3-phosphate glyceronetransferase | D-erythrose 4-phosphate(2-) + beta-D-fructofuranose 6-phosphate(2-) <=> sedoheptulose 7-phosphate(2-) + D-glyceraldehyde 3-phosphate | intracellular | 2.2.1.2 | NT05HA_1936 or MetaCyc_GHVL_206_MONOMER or MetaCyc_GHVL_1899_MONOMER | -
ATP:D-fructose-6-phosphate 1-phosphotransferase | H(+) + D-fructofuranose 1,6-bisphosphate(4-) + ADP <=> ATP + beta-D-fructofuranose 6-phosphate(2-) | intracellular | 2.7.1.11 | NT05HA_0107 or NT05HA_1408 or NT05HA_1988 or MetaCyc_GHVL_105_MONOMER or MetaCyc_GHVL_107_MONOMER | -
D-Fructose-1,6-bisphosphate 1-phosphohydrolase | H2O + D-fructofuranose 1,6-bisphosphate(4-) <=> beta-D-fructofuranose 6-phosphate(2-) + phosphate | intracellular | 3.1.3.11 | NT05HA_1408 or NT05HA_1988 or NT05HA_0107 or MetaCyc_GHVL_1372_MONOMER or MetaCyc_GHVL_1951_MONOMER | -
alpha-D-Glucose 6-phosphate ketol-isomerase | beta-D-fructofuranose 6-phosphate(2-) <=> alpha-D-glucose 6-phosphate(2-) | intracellular | 5.3.1.9 | NT05HA_0682 or MetaCyc_GHVL_667_MONOMER | -
ADP:D-fructose-6-phosphate 1-phosphotransferase | H(+) + AMP + D-fructofuranose 1,6-bisphosphate(4-) <=> ADP + beta-D-fructofuranose 6-phosphate(2-) | intracellular | 2.7.1.146 | NT05HA_0107 or NT05HA_1408 or NT05HA_1988 | -
ATP:(R)-glycerate 2-phosphotransferase | H(+) + 2-phospho-D-glycerate + ADP <=> D-glycerate + ATP | intracellular | 2.7.1.165, 2.7.1.31 | MetaCyc_GHVL_1413_MONOMER | -

Subsystem: Pentose phosphate pathway